Rectum.out.p_ctg.gfa.seq.fa.len.circular.fa.058 (ParkinsonLab/ChickenGIT_modeling): acetate conversion to acetyl-CoA
Organism: an organism or community that the file does not name
3 reactions.

reaction | equation | compartment | EC | gene rule | PMID
Acetate:CoA ligase (AMP-forming) | ATP + CoA + Acetate → PPi + H+ + AMP + Acetyl-CoA | cytosol | 6.2.1.1 | - | -
ATP:acetate adenylyltransferase | ATP + Acetate → PPi + Acetyl adenylate | cytosol | 6.2.1.1 | - | -
acetyl adenylate:CoA acetyltransferase | CoA + Acetyl adenylate → H+ + AMP + Acetyl-CoA | cytosol | 6.2.1.1 | - | -